Drug metabolism in Homo sapiens (part 2 of 4)
Subsystem of blankName (saracardoso/Metabolic_Models), a genome-scale metabolic model of Homo sapiens. It holds 572 reactions and 55 genes.

145. uptake of 3-alpha-5-beta-dihydroxy pravastatin by hepatocytes (MAR12362)
   HCO3- [cytosol] + 3'-alpha,5'beta-dihydroxy-pravastatin / 3'-alpha5'beta6'beta-trihydroxy pravastatin [extracellular] -> HCO3- [extracellular] + 3'-alpha,5'beta-dihydroxy-pravastatin / 3'-alpha5'beta6'beta-trihydroxy pravastatin [cytosol]
   Genes: SLCO1B1 or SLCO2B1
   Evidence: PMID 17177112 Closed in the default model.

146. oxidation of pravastatin to 3-hydroxy pravastatin in hepatocytes (MAR12375), EC 1.14.13.-, 1.14.13.30
   H+ + NADPH + O2 + pravastatin -> H2O + NADP+ + 3'-S-hydroxy-pravastatin  (endoplasmic reticulum)
   Genes: CYP3A4 or CYP4F2 or CYP4F3
   Evidence: PMID 9929499, 1680649, 9804052, 11192473 Closed in the default model.

147. 3HPVSitr (MAR12894)
   3'-S-hydroxy-pravastatin [endoplasmic reticulum] -> 3'-S-hydroxy-pravastatin [cytosol] Closed in the default model.

148. efflux of 3-S-hydroxy-pravastatin into bile (MAR12376)
   ATP [cytosol] + H2O [cytosol] + 3'-S-hydroxy-pravastatin [cytosol] -> ADP [cytosol] + H+ [cytosol] + Pi [cytosol] + 3'-S-hydroxy-pravastatin [extracellular]
   Genes: ABCC2 or ABCB11 or ABCG2
   Evidence: PMID 16714062, 17177112 Closed in the default model.

149. 3-hydroxy pravastatin exit into portal blood (MAR12377)
   3'-S-hydroxy-pravastatin [cytosol] <-> 3'-S-hydroxy-pravastatin [extracellular]
   Evidence: PMID 11192473

150. uptake of 3-hydroxy pravastatin by hepatocytes (MAR12378)
   HCO3- [cytosol] + 3'-S-hydroxy-pravastatin [extracellular] -> HCO3- [extracellular] + 3'-S-hydroxy-pravastatin [cytosol]
   Genes: SLCO1B1 or SLCO2B1
   Evidence: PMID 17177112 Closed in the default model.

151. 3HPVSCOAhc (MAR12991)
   ATP + CoA + 3'-S-hydroxy-pravastatin -> AMP + PPi + 3'-S-hydroxy-pravastatin-CoA  (cytosol)

152. 3HPVSCOAitm (MAR12895)
   3'-S-hydroxy-pravastatin-CoA [mitochondria] <-> 3'-S-hydroxy-pravastatin-CoA [cytosol]

153. 3HPVSCOAitx (MAR12896)
   3'-S-hydroxy-pravastatin-CoA [cytosol] -> 3'-S-hydroxy-pravastatin-CoA [peroxisome] Closed in the default model.

154. beta oxidation of 3-S-hydroxy-pravastatin-CoA to tetranor-CoA in hepatocytes, peroxisomes (MAR12372), EC 1.3.3.6, 4.2.1.17, 1.1.1.35, 2.3.1.16
   2 CoA + 2 H2O + 2 NAD+ + O2 + 3'-S-hydroxy-pravastatin-CoA -> 2 acetyl-CoA + 2 H+ + 2 H2O2 + 2 NADH + 3'-S-hydroxy-pravastatin-tetranor-CoA  (peroxisome)
   Genes: ACAA1 or EHHADH or HSD17B4 or ACOX1
   Evidence: PMID 1680649 Closed in the default model.

155. 3HPVSTETCOAitx (MAR12898)
   3'-S-hydroxy-pravastatin-tetranor-CoA [peroxisome] -> 3'-S-hydroxy-pravastatin-tetranor-CoA [cytosol] Closed in the default model.

156. oxidation of pravastatin to desacyl pravastatin in hepatocytes (MAR12569), EC 1.14.13.-
   6 H+ + NADPH + 5 SAH + pravastatin -> 2 H2O + NADP+ + 5 SAM + desacyl dehydro-pravastatin  (endoplasmic reticulum)
   Genes: CYP3A4
   Evidence: PMID 9929499, 1680649, 9804052, 11192474

157. DSPVSitr (MAR12946)
   desacyl dehydro-pravastatin [endoplasmic reticulum] <-> desacyl dehydro-pravastatin [cytosol]

158. efflux of desacyl dehydro-pravastatin into bile (MAR12570)
   ATP [cytosol] + H2O [cytosol] + desacyl dehydro-pravastatin [cytosol] -> ADP [cytosol] + H+ [cytosol] + Pi [cytosol] + desacyl dehydro-pravastatin [extracellular]
   Genes: ABCC2 or ABCB11 or ABCG2
   Evidence: PMID 16714062, 17177112 Closed in the default model.

159. exit of desacyl dehydro-pravastatin into hepatic vein (MAR12571)
   desacyl dehydro-pravastatin [cytosol] <-> desacyl dehydro-pravastatin [extracellular]
   Evidence: PMID 1680649, 11192473, 9804052, 16714062, 18563955

160. glucuronidation of pravastatin in hepatocytes (MAR12822)
   UDP-glucuronate + pravastatin -> H+ + UDP + pravastatin glucuronide  (endoplasmic reticulum)
   Evidence: PMID 1680649, 11950779 Closed in the default model.

161. PVSGLUCitr (MAR12980)
   pravastatin glucuronide [endoplasmic reticulum] -> pravastatin glucuronide [cytosol] Closed in the default model.

162. efflux of pravastatin glucuronide into bile (MAR12823)
   ATP [cytosol] + H2O [cytosol] + pravastatin glucuronide [cytosol] -> ADP [cytosol] + H+ [cytosol] + Pi [cytosol] + pravastatin glucuronide [extracellular]
   Genes: ABCC2 or ABCB11 or ABCG2
   Evidence: PMID 16714062, 17177112 Closed in the default model.

163. exit of pravastatin glucuronide into hepatic vein (MAR12824)
   pravastatin glucuronide [cytosol] -> pravastatin glucuronide [extracellular]
   Evidence: PMID 1680649, 11192473, 9804052, 16714062, 18563955 Closed in the default model.

164. formation of triol metabolite of pravastatin in hepatocytes (MAR12869), EC 1.14.13.-
   2 H+ + 2 NADPH + 2 O2 + pravastatin -> H2O2 + 2 NADP+ + triol metabolite of pravastatin  (endoplasmic reticulum)
   Genes: CYP3A4
   Evidence: PMID 9929499, 1680649, 9804052, 11192474 Closed in the default model.

165. oxidation of triol metabolite to 3-keto-5,6,-dihydroxy-pravastatin in hepatocytes (MAR12406), EC 1.14.13.-
   H+ + NADPH + O2 + triol metabolite of pravastatin -> 2 H2O + NADP+ + 3-keto-5,6,-dihydroxy-pravastatin  (endoplasmic reticulum)
   Genes: CYP3A4
   Evidence: PMID 9929499, 1680649, 9804052, 11192474 Closed in the default model.

166. 56DHPVSitr (MAR12908)
   3-keto-5,6,-dihydroxy-pravastatin [endoplasmic reticulum] -> 3-keto-5,6,-dihydroxy-pravastatin [cytosol] Closed in the default model.

167. efflux of 3-keto-5,6,-dihydroxy-pravastatin into bile (MAR12407)
   ATP [cytosol] + H2O [cytosol] + 3-keto-5,6,-dihydroxy-pravastatin [cytosol] -> ADP [cytosol] + H+ [cytosol] + Pi [cytosol] + 3-keto-5,6,-dihydroxy-pravastatin [extracellular]
   Genes: ABCC2 or ABCB11 or ABCG2
   Evidence: PMID 16714062, 17177112 Closed in the default model.

168. exit of 3-keto-5,6,-dihydroxy-pravastatin into hepatic vein (MAR12408)
   3-keto-5,6,-dihydroxy-pravastatin [cytosol] -> 3-keto-5,6,-dihydroxy-pravastatin [extracellular]
   Evidence: PMID 1680649, 11192473, 9804052, 16714062, 18563955 Closed in the default model.

169. TRIPVSitr (MAR13019)
   triol metabolite of pravastatin [endoplasmic reticulum] -> triol metabolite of pravastatin [cytosol] Closed in the default model.

170. efflux of triol metabolite of pravastatin into bile (MAR12870)
   ATP [cytosol] + H2O [cytosol] + triol metabolite of pravastatin [cytosol] -> ADP [cytosol] + H+ [cytosol] + Pi [cytosol] + triol metabolite of pravastatin [extracellular]
   Genes: ABCC2 or ABCB11 or ABCG2
   Evidence: PMID 16714062, 17177112 Closed in the default model.

171. exit of triol metabolite of pravastatin into hepatic vein (MAR12871)
   triol metabolite of pravastatin [cytosol] -> triol metabolite of pravastatin [extracellular]
   Evidence: PMID 1680649, 11192473, 9804052, 16714062, 18563955 Closed in the default model.

172. exit of rosuvastatin into hepatic vein (MAR12834)
   rosuvastatin [cytosol] -> rosuvastatin [extracellular]
   Evidence: PMID 11256847, 14693307 Closed in the default model.

173. RSVitr (MAR13018)
   rosuvastatin [cytosol] -> rosuvastatin [endoplasmic reticulum] Closed in the default model.

174. demethylation of rosuvastatin in hepatocytes (MAR12792), EC 1.14.13.-
   H+ + NADPH + O2 + 2 SAH + rosuvastatin -> H2O2 + NADP+ + 2 SAM + N-desmethyl-rosuvastatin  (endoplasmic reticulum)
   Genes: CYP2C9 or CYP2C19
   Evidence: PMID 14693307, 11256847, 22108655 Closed in the default model.

175. glucuronidation of rosuvastatin in hepatocytes (MAR12829)
   2 UDP-glucuronate + rosuvastatin -> 2 UDP + rosuvastatin-glucuronide  (endoplasmic reticulum)
   Evidence: PMID 14693307, 11256847, 22108655 Closed in the default model.

176. spontaneous conversion to rosuvastatin-5S-lactone in hepatocytes (MAR12830)
   rosuvastatin-glucuronide -> 2 glucuronate + rosuvastatin-5S-lactone  (endoplasmic reticulum)
   Evidence: PMID 14693307, 11256847, 22108655, 11950779, 15801541 Closed in the default model.

177. beta-glucuronidase of rosuvastatin-glucuronide in hepatocytes (MAR12833)
   2 H2O + rosuvastatin-glucuronide -> 2 glucuronate + 2 H+ + rosuvastatin  (endoplasmic reticulum)
   Evidence: PMID 14693307, 11256847, 22108655, 11950779, 15801541 Closed in the default model.

178. efflux of thiomethyl-sulphoxide-acetaminophen-glucuronide into hepatic vein (MAR12872)
   ATP [cytosol] + H2O [cytosol] + thiomethyl-sulphoxide-acetaminophen-glucuronide [cytosol] -> ADP [cytosol] + H+ [cytosol] + Pi [cytosol] + thiomethyl-sulphoxide-acetaminophen-glucuronide [extracellular]
   Evidence: PMID 1026559, 11215692 Closed in the default model.

179. 3ISPVSitr (MAR12900)
   3-alpha-iso-pravastatin [endoplasmic reticulum] -> 3-alpha-iso-pravastatin [cytosol] Closed in the default model.

180. 3OHACMPitr (MAR12902)
   3-hydroxy-acetaminophen [cytosol] -> 3-hydroxy-acetaminophen [endoplasmic reticulum] Closed in the default model.

181. 5OHFVSGLUitr (MAR12911)
   5-hydroxy-fluvastatin-glucuronide [cytosol] -> 5-hydroxy-fluvastatin-glucuronide [endoplasmic reticulum] Closed in the default model.

182. 6CSMVitr (MAR12914)
   6'-beta-carboxy-simvastatin-lactone form [cytosol] -> 6'-beta-carboxy-simvastatin-lactone form [endoplasmic reticulum] Closed in the default model.

183. 6HMSMVitr (MAR12917)
   6'-beta-hydroxy-methyl-simvastatin-lactone form [cytosol] -> 6'-beta-hydroxy-methyl-simvastatin-lactone form [endoplasmic reticulum] Closed in the default model.

184. 6OHFVSitr (MAR12921)
   6-hydroxy-fluvastatin [cytosol] -> 6-hydroxy-fluvastatin [endoplasmic reticulum] Closed in the default model.

185. 6OHFVSGLUitr (MAR12922)
   6-hydroxy-fluvastatin-glucuronide [cytosol] -> 6-hydroxy-fluvastatin-glucuronide [endoplasmic reticulum] Closed in the default model.

186. AM1ACCSitr (MAR12929)
   AM1Ac (cyclosporine) [cytosol] -> AM1Ac (cyclosporine) [endoplasmic reticulum] Closed in the default model.

187. AM1CGLCitr (MAR12933)
   AM1c-glucuronide (cyclosporine) [cytosol] -> AM1c-glucuronide (cyclosporine) [endoplasmic reticulum] Closed in the default model.

188. CARIBUPGLU_Sitr (MAR12937)
   S-carboxy ibuprofen glucuronide [cytosol] -> S-carboxy ibuprofen glucuronide [endoplasmic reticulum] Closed in the default model.

189. CRVSM31itr (MAR12942)
   cerivastatin-M31 [cytosol] -> cerivastatin-M31 [endoplasmic reticulum] Closed in the default model.

190. DEOXFVSitx (MAR12944)
   deoxy-fluvastatin-dinor [cytosol] -> deoxy-fluvastatin-dinor [peroxisome] Closed in the default model.

191. DESFVSitr (MAR12945)
   N-desisopropyl-fluvastatin [cytosol] -> N-desisopropyl-fluvastatin [endoplasmic reticulum] Closed in the default model.

192. EPOXTACitr (MAR12947)
   31-O-Desmethyl,19-Hydroxy,37, 39-Epoxy-tacrolimus [cytosol] -> 31-O-Desmethyl,19-Hydroxy,37, 39-Epoxy-tacrolimus [endoplasmic reticulum] Closed in the default model.

193. FVSTETitr (MAR12950)
   des-isopropyl-dihydro-fluvastatin-tetranor [cytosol] -> des-isopropyl-dihydro-fluvastatin-tetranor [endoplasmic reticulum] Closed in the default model.

194. glucuronidation of des-isopropyl-dihydro-fluvastatin-tetranor (MAR12721)
   UDP-glucuronate + des-isopropyl-dihydro-fluvastatin-tetranor -> H+ + UDP + des-isopropyl-dihydro-fluvastatin-tetranor-glucuronide  (endoplasmic reticulum)
   Evidence: PMID 8104114 Closed in the default model.

195. FVSTETGLUitr (MAR12951)
   des-isopropyl-dihydro-fluvastatin-tetranor-glucuronide [cytosol] -> des-isopropyl-dihydro-fluvastatin-tetranor-glucuronide [endoplasmic reticulum] Closed in the default model.

196. GLC3MEACPitr (MAR12952)
   glucuronide-conjugate of 3-methoxy-acetaminophen [cytosol] -> glucuronide-conjugate of 3-methoxy-acetaminophen [endoplasmic reticulum] Closed in the default model.

197. GTACMPitr (MAR12954)
   glucuronide-thiomethyl-acetaminophen conjugate [cytosol] -> glucuronide-thiomethyl-acetaminophen conjugate [endoplasmic reticulum] Closed in the default model.

198. LSTN1GLUCitr (MAR12958)
   Losartan-N1-glucuronide [cytosol] -> Losartan-N1-glucuronide [endoplasmic reticulum] Closed in the default model.

199. LSTNM1itr (MAR12960)
   Losartan-M1 [cytosol] -> Losartan-M1 [endoplasmic reticulum] Closed in the default model.

200. LSTNM2itr (MAR12961)
   Losartan-M2 [cytosol] -> Losartan-M2 [endoplasmic reticulum] Closed in the default model.

201. LSTNM4itr (MAR12962)
   Losartan-M4 (glucuronide derivative) [cytosol] -> Losartan-M4 (glucuronide derivative) [endoplasmic reticulum] Closed in the default model.

202. LSTNM5itr (MAR12963)
   Losartan-M5 [cytosol] -> Losartan-M5 [endoplasmic reticulum] Closed in the default model.

203. NDERSVitr (MAR12970)
   N-desmethyl-rosuvastatin [cytosol] -> N-desmethyl-rosuvastatin [endoplasmic reticulum] Closed in the default model.

204. PTVSTM3itr (MAR12978)
   pitavastatin-M3 [cytosol] -> pitavastatin-M3 [endoplasmic reticulum] Closed in the default model.

205. RSVLACitr (MAR12981)
   rosuvastatin-5S-lactone [cytosol] -> rosuvastatin-5S-lactone [endoplasmic reticulum] Closed in the default model.

206. TMDM3itr (MAR12988)
   Torasemide-M3 [cytosol] -> Torasemide-M3 [endoplasmic reticulum] Closed in the default model.

207. TMDM5itr (MAR12989)
   Torasemide-M5 [cytosol] -> Torasemide-M5 [endoplasmic reticulum] Closed in the default model.

208. TSACMGLUCitr (MAR12990)
   thiomethyl-sulphoxide-acetaminophen-glucuronide [cytosol] -> thiomethyl-sulphoxide-acetaminophen-glucuronide [endoplasmic reticulum] Closed in the default model.

209. H2O2itr (MAR13002)
   H2O2 [endoplasmic reticulum] -> H2O2 [cytosol]
   MetaNetX MNXR98640 Closed in the default model.

210. UDPRIBc (MAR13003)
   H2O + NAD+ + UDP-glucuronate -> CO2 + NADH + udp-ribose  (cytosol) Closed in the default model.

211. PAPSitr (MAR13005)
   PAPS [endoplasmic reticulum] -> PAPS [cytosol] Closed in the default model.

212. sulphation of acetaminophen in hepatocytes (MAR12468), EC 2.8.2.1
   PAPS + acetaminophen/paracetamol -> H+ + PAP + sulphate-conjugate-acetaminophen  (cytosol)
   Genes: SULT1A1
   Evidence: PMID 2088871, 11535246, 9194521, 11215692 Closed in the default model.

213. efflux of acetaminophen-sulphate into hepatic vein (MAR12850)
   ATP [cytosol] + H2O [cytosol] + sulphate-conjugate-acetaminophen [cytosol] -> ADP [cytosol] + H+ [cytosol] + Pi [cytosol] + sulphate-conjugate-acetaminophen [extracellular]
   Genes: ABCC3 or ABCC4
   Evidence: PMID 17640958 Closed in the default model.

214. conjugation of cyclosporine with sulphate for excretion in hepatocytes (MAR12552)
   PAPS + cyclosporine -> H+ + PAP + cyclosporine-sulphate  (cytosol)
   Evidence: PMID 8361996 Closed in the default model.

215. efflux of cyclosporine-sulphate into bile (MAR12553)
   ATP [cytosol] + H2O [cytosol] + cyclosporine-sulphate [cytosol] -> ADP [cytosol] + H+ [cytosol] + Pi [cytosol] + cyclosporine-sulphate [extracellular]
   Evidence: PMID 8361996, 8595701, 3276417, 1788988 Closed in the default model.

216. efflux of cyclosporine-sulphate into hepatic vein (MAR12554)
   cyclosporine-sulphate [cytosol] -> cyclosporine-sulphate [extracellular]
   Evidence: PMID 8361996, 8595701, 3276417, 1788988 Closed in the default model.

217. sulphation of thiomethyl-acetaminophen conjugate in hepatocytes (MAR12848)
   PAPS + thiomethyl-conjugate-acetaminophen -> H+ + PAP + sulphate-conjugate of thiomethyl-acetaminophen  (cytosol)
   Evidence: PMID 1026559 Closed in the default model.

218. efflux of sulphate-thiomethyl-acetaminophen conjugate into hepatic vein (MAR12849)
   ATP [cytosol] + H2O [cytosol] + sulphate-conjugate of thiomethyl-acetaminophen [cytosol] -> ADP [cytosol] + H+ [cytosol] + Pi [cytosol] + sulphate-conjugate of thiomethyl-acetaminophen [extracellular]
   Evidence: PMID 1026559, 11215692 Closed in the default model.

219. sulphation of thiomethyl-sulphoxide-conjugate of acetaminophen in hepatocytes (MAR12874)
   PAPS + thiomethyl-sulphoxide-conjugate-acetaminophen -> H+ + PAP + thiomethyl-sulphoxide-acetaminophen-sulphate  (cytosol)
   Evidence: PMID 1026559 Closed in the default model.

220. efflux of thiomethyl-sulphoxide-acetaminophen-sulphate into hepatic vein (MAR12875)
   ATP [cytosol] + H2O [cytosol] + thiomethyl-sulphoxide-acetaminophen-sulphate [cytosol] -> ADP [cytosol] + H+ [cytosol] + Pi [cytosol] + thiomethyl-sulphoxide-acetaminophen-sulphate [extracellular]
   Evidence: PMID 1026559, 11215692 Closed in the default model.

221. oxidation of tacrolimus in hepatocytes (MAR12308), EC 1.14.13.-, 1.14.14.1
   H+ + NADPH + O2 + Tacrolimus -> H2O + NADP+ + 12-HT or M-VI, 12-hydroxy tacrolimus  (endoplasmic reticulum)
   Genes: CYP3A5 or CYP3A4
   Evidence: PMID 16501005, 12190331, 7536652, 1382896, 17965516 Closed in the default model.

222. 12HTACRitr (MAR12876)
   12-HT or M-VI, 12-hydroxy tacrolimus [endoplasmic reticulum] -> 12-HT or M-VI, 12-hydroxy tacrolimus [cytosol] Closed in the default model.

223. efflux of 12-hydroxy tacrolimus into intestinal lumen by ABC transporter (MAR12309)
   ATP [cytosol] + H2O [cytosol] + 12-HT or M-VI, 12-hydroxy tacrolimus [cytosol] -> ADP [cytosol] + H+ [cytosol] + Pi [cytosol] + 12-HT or M-VI, 12-hydroxy tacrolimus [extracellular]
   Evidence: PMID 12190331 Closed in the default model.

224. exit of 12-hydroxy tacrolimus into portal blood (MAR12310)
   12-HT or M-VI, 12-hydroxy tacrolimus [cytosol] -> 12-HT or M-VI, 12-hydroxy tacrolimus [extracellular]
   Evidence: PMID 12676880, 8732283, 12676880 Closed in the default model.

225. demethylation of 13-O-desmethyl-tacrolimus to 13,31-O-Didesmethyl-tacrolimus in hepatocytes (MAR12311)
   H+ + SAH + 13-O-desmethyl tacrolimus, 13-DMT or M-I -> SAM + 13,31-O-Didesmethyl-tacrolimus  (endoplasmic reticulum)
   Evidence: PMID 12190331, 7536652, 17965516 Closed in the default model.

226. 13HTACRitr (MAR12877)
   13,31-O-Didesmethyl-tacrolimus [endoplasmic reticulum] -> 13,31-O-Didesmethyl-tacrolimus [cytosol] Closed in the default model.

227. efflux of 13,31-O-Didesmethyl-tacrolimus into bile (MAR12313)
   ATP [cytosol] + H2O [cytosol] + 13,31-O-Didesmethyl-tacrolimus [cytosol] -> ADP [cytosol] + H+ [cytosol] + Pi [cytosol] + 13,31-O-Didesmethyl-tacrolimus [extracellular]
   Evidence: PMID 10348790, 17965516, 12190331, 7534100 Closed in the default model.

228. exit of 13,31-O-Didesmethyl-tacrolimus into hepatic vein (MAR12314)
   13,31-O-Didesmethyl-tacrolimus [cytosol] -> 13,31-O-Didesmethyl-tacrolimus [extracellular]
   Evidence: PMID 10348790, 17965516, 12190331, 7534100 Closed in the default model.

229. demethylation of 31-O-desmethyl-tacrolimus to 13,31-O-Didesmethyl-tacrolimus in hepatocytes (MAR12312)
   H+ + SAH + 31-DMT or M-II, 31-O-desmethyl tacrolimus -> SAM + 13,31-O-Didesmethyl-tacrolimus  (endoplasmic reticulum)
   Evidence: PMID 12190331, 7536652, 17965516 Closed in the default model.

230. demthylation of tacrolimus to 13-O-desmethyl tacrolimus in hepatocytes (MAR12315)
   H+ + SAH + Tacrolimus -> SAM + 13-O-desmethyl tacrolimus, 13-DMT or M-I  (endoplasmic reticulum)
   Evidence: PMID 16501005, 12190331, 7536652, 1382896 Closed in the default model.

231. demthylation of 13-O-desmethyl tacrolimus to 13,15-O-didesmethyl tacrolimus in hepatocytes (MAR12322)
   H+ + SAH + 13-O-desmethyl tacrolimus, 13-DMT or M-I -> SAM + 13,15-O-didesmethyl tacrolimus  (endoplasmic reticulum)
   Evidence: PMID 16501005, 12190331, 7536652, 1382896 Closed in the default model.

232. 1513TACRitr (MAR12879)
   13,15-O-didesmethyl tacrolimus [endoplasmic reticulum] -> 13,15-O-didesmethyl tacrolimus [cytosol] Closed in the default model.

233. efflux of 13,15-O-didesmethyl tacrolimus into intestinal lumen by ABC transporter (MAR12323)
   ATP [cytosol] + H2O [cytosol] + 13,15-O-didesmethyl tacrolimus [cytosol] -> ADP [cytosol] + H+ [cytosol] + Pi [cytosol] + 13,15-O-didesmethyl tacrolimus [extracellular]
   Evidence: PMID 12190331 Closed in the default model.

234. exit of 13,15-O-didesmethyl tacrolimus into portal blood (MAR12324)
   13,15-O-didesmethyl tacrolimus [cytosol] -> 13,15-O-didesmethyl tacrolimus [extracellular]
   Evidence: PMID 12676880, 8732283, 12676880 Closed in the default model.

235. 13DMTitr (MAR13007)
   13-O-desmethyl tacrolimus, 13-DMT or M-I [endoplasmic reticulum] -> 13-O-desmethyl tacrolimus, 13-DMT or M-I [cytosol] Closed in the default model.

236. efflux of 13-O-desmethyl tacrolimus into intestinal lumen by ABC transporter (MAR12316)
   ATP [cytosol] + H2O [cytosol] + 13-O-desmethyl tacrolimus, 13-DMT or M-I [cytosol] -> ADP [cytosol] + H+ [cytosol] + Pi [cytosol] + 13-O-desmethyl tacrolimus, 13-DMT or M-I [extracellular]
   Evidence: PMID 12190331 Closed in the default model.

237. exit of 13-O-desmethyl tacrolimus into portal blood (MAR12317)
   13-O-desmethyl tacrolimus, 13-DMT or M-I [cytosol] -> 13-O-desmethyl tacrolimus, 13-DMT or M-I [extracellular]
   Evidence: PMID 12676880, 8732283, 12676880 Closed in the default model.

238. oxidation of 4-OH-midazolam to 1,4-Dihydroxy-midazolam in hepatocytes (MAR12318), EC 1.14.13.-, 1.14.14.1
   H+ + NADPH + O2 + 4-OH-midazolam -> H2O + NADP+ + 1,4-Dihydroxy-midazolam  (endoplasmic reticulum)
   Genes: CYP3A5 or CYP3A4
   Evidence: PMID 8689807, 3196361, 8185679, 18256203, 17635335 Closed in the default model.

239. 14HMDZitr (MAR12878)
   1,4-Dihydroxy-midazolam [endoplasmic reticulum] -> 1,4-Dihydroxy-midazolam [cytosol] Closed in the default model.

240. efflux of 1,4-Dihydroxy-midazolam into hepatic vein (MAR12320)
   1,4-Dihydroxy-midazolam [cytosol] -> 1,4-Dihydroxy-midazolam [extracellular]
   Evidence: PMID 18256203, 7199324 Closed in the default model.

241. oxidation of 1-OH-midazolam to 1,4-Dihydroxy-midazolam in hepatocytes (MAR12319), EC 1.14.13.-, 1.14.14.1
   H+ + NADPH + O2 + 1'-OH-midazolam -> H2O + NADP+ + 1,4-Dihydroxy-midazolam  (endoplasmic reticulum)
   Genes: CYP3A5 or CYP3A4
   Evidence: PMID 8689807, 3196361, 8185679, 18256203, 17635335 Closed in the default model.

242. demthylation of 15-O-desmethyl tacrolimus to 13,15-O-didesmethyl tacrolimus in hepatocytes (MAR12321)
   H+ + SAH + 15-DMT or M-III, 15-O-desmethyl tacrolimus -> SAM + 13,15-O-didesmethyl tacrolimus  (endoplasmic reticulum)
   Evidence: PMID 12190331, 7536652, 17965516 Closed in the default model.

243. demethylation of 15-O-desmethyl tacrolimus to 15, 31-O-Didesmethyl-tacrolimus in hepatocytes (MAR12325)
   H+ + SAH + 15-DMT or M-III, 15-O-desmethyl tacrolimus -> SAM + 15,31-O-Didesmethyl-tacrolimus  (endoplasmic reticulum)
   Evidence: PMID 12190331, 7536652, 17965516 Closed in the default model.

244. 1531TACRitr (MAR12880)
   15,31-O-Didesmethyl-tacrolimus [endoplasmic reticulum] -> 15,31-O-Didesmethyl-tacrolimus [cytosol] Closed in the default model.

245. efflux of 15, 31-O-Didesmethyl-tacrolimus into bile (MAR12326)
   ATP [cytosol] + H2O [cytosol] + 15,31-O-Didesmethyl-tacrolimus [cytosol] -> ADP [cytosol] + H+ [cytosol] + Pi [cytosol] + 15,31-O-Didesmethyl-tacrolimus [extracellular]
   Evidence: PMID 10348790, 17965516, 12190331, 7534100 Closed in the default model.

246. exit of 15, 31-O-Didesmethyl-tacrolimus into hepatic vein (MAR12327)
   15,31-O-Didesmethyl-tacrolimus [cytosol] -> 15,31-O-Didesmethyl-tacrolimus [extracellular]
   Evidence: PMID 10348790, 17965516, 12190331, 7534100 Closed in the default model.

247. demethylation of 31-O-desmethyl tacrolimus to 15, 31-O-Didesmethyl-tacrolimus in hepatocytes (MAR12328)
   H+ + SAH + 31-DMT or M-II, 31-O-desmethyl tacrolimus -> SAM + 15,31-O-Didesmethyl-tacrolimus  (endoplasmic reticulum)
   Evidence: PMID 12190331, 7536652, 17965516 Closed in the default model.

248. demethylation of tacrolimus to 15-O-desmethyl tacrolimus in hepatocytes (MAR12329)
   H+ + SAH + Tacrolimus -> SAM + 15-DMT or M-III, 15-O-desmethyl tacrolimus  (endoplasmic reticulum)
   Evidence: PMID 16501005, 12190331, 7536652, 1382896 Closed in the default model.

249. 15DMTitr (MAR13008)
   15-DMT or M-III, 15-O-desmethyl tacrolimus [endoplasmic reticulum] -> 15-DMT or M-III, 15-O-desmethyl tacrolimus [cytosol] Closed in the default model.

250. efflux of 15-O-desmethyl tacrolimus into intestinal lumen by ABC transporter (MAR12330)
   ATP [cytosol] + H2O [cytosol] + 15-DMT or M-III, 15-O-desmethyl tacrolimus [cytosol] -> ADP [cytosol] + H+ [cytosol] + Pi [cytosol] + 15-DMT or M-III, 15-O-desmethyl tacrolimus [extracellular]
   Evidence: PMID 12190331 Closed in the default model.

251. exit of 15-O-desmethyl tacrolimus into portal blood (MAR12331)
   15-DMT or M-III, 15-O-desmethyl tacrolimus [cytosol] -> 15-DMT or M-III, 15-O-desmethyl tacrolimus [extracellular]
   Evidence: PMID 12676880, 8732283, 12676880 Closed in the default model.

252. glucuronidation of 1-OH-midazolam in enterocytes (MAR12335)
   UDP-glucuronate + 1'-OH-midazolam -> H+ + UDP + 1'-OH-midazolam-glucuronide  (endoplasmic reticulum)
   Genes: UGT2B4 or UGT2B7 or UGT1A4
   Evidence: PMID 17998299 Closed in the default model.

253. 1HMDGLUCitr (MAR12883)
   1'-OH-midazolam-glucuronide [endoplasmic reticulum] -> 1'-OH-midazolam-glucuronide [cytosol] Closed in the default model.

254. oxidation of midazolam to 1-OH-midazolam in hepatocytes (MAR12337), EC 1.14.13.-, 1.14.14.1
   H+ + NADPH + O2 + Midazolam -> H2O + NADP+ + 1'-OH-midazolam  (endoplasmic reticulum)
   Genes: CYP3A5 or CYP3A4
   Evidence: PMID 8689807, 3196361, 8185679, 18256203, 17635335 Closed in the default model.

255. 1OHMDZitr (MAR12997)
   1'-OH-midazolam [endoplasmic reticulum] -> 1'-OH-midazolam [cytosol] Closed in the default model.

256. efflux of 1-OH-midazolam into portal blood (MAR12338)
   1'-OH-midazolam [cytosol] -> 1'-OH-midazolam [extracellular]
   Evidence: PMID 17498391 Closed in the default model.

257. conversion of 2-hydroxy-atorvastatin-acid to its lactone form in hepatocytes (MAR12339)
   ATP + 2-hydroxy-atorvastatin-acid / ortho-hydroxy-atorvastatin acid -> AMP + PPi + 2-hydroxy-atorvastatin-lactone / ortho-hydroxy-atorvastatin lactone  (cytosol)
   Evidence: PMID 11038166, 14531725, 11950779 Closed in the default model.

258. conversion of 2-hydroxy-atorvastatin-lactone to its acid form in hepatocytes (MAR12343), EC 3.1.1.2
   H2O + 2-hydroxy-atorvastatin-lactone / ortho-hydroxy-atorvastatin lactone -> H+ + 2-hydroxy-atorvastatin-acid / ortho-hydroxy-atorvastatin acid  (cytosol)
   Genes: PON3
   Evidence: PMID 11038166, 14531725, 11950779 Closed in the default model.

259. efflux of 2-hydroxy-atorvastatin-acid into bile (MAR12344)
   ATP [cytosol] + H2O [cytosol] + 2-hydroxy-atorvastatin-acid / ortho-hydroxy-atorvastatin acid [cytosol] -> ADP [cytosol] + H+ [cytosol] + Pi [cytosol] + 2-hydroxy-atorvastatin-acid / ortho-hydroxy-atorvastatin acid [extracellular]
   Genes: ABCC2 or ABCB1
   Evidence: PMID 17470524, 16258024 Closed in the default model.

260. uptake of 2-hydroxy-atorvastatin-acid into hepatocytes (MAR12346)
   HCO3- [cytosol] + 2-hydroxy-atorvastatin-acid / ortho-hydroxy-atorvastatin acid [extracellular] -> HCO3- [extracellular] + 2-hydroxy-atorvastatin-acid / ortho-hydroxy-atorvastatin acid [cytosol]
   Genes: SLCO1B1 or SLCO2B1 Closed in the default model.

261. efflux of 2-hydroxy-atorvastatin-acid into portal blood (MAR12345)
   2-hydroxy-atorvastatin-acid / ortho-hydroxy-atorvastatin acid [cytosol] -> 2-hydroxy-atorvastatin-acid / ortho-hydroxy-atorvastatin acid [extracellular]
   Evidence: PMID 14531725, 9804052, 12036392, 18720283 Closed in the default model.

262. efflux of 2-hydroxy-atorvastatin-lactone into bile (MAR12350)
   ATP [cytosol] + H2O [cytosol] + 2-hydroxy-atorvastatin-lactone / ortho-hydroxy-atorvastatin lactone [cytosol] -> ADP [cytosol] + H+ [cytosol] + Pi [cytosol] + 2-hydroxy-atorvastatin-lactone / ortho-hydroxy-atorvastatin lactone [extracellular]
   Genes: ABCC2 or ABCB1
   Evidence: PMID 17470524, 16258024 Closed in the default model.

263. uptake of 2-hydroxy-atorvastatin-lactone into hepatocytes (MAR12352)
   HCO3- [cytosol] + 2-hydroxy-atorvastatin-lactone / ortho-hydroxy-atorvastatin lactone [extracellular] -> HCO3- [extracellular] + 2-hydroxy-atorvastatin-lactone / ortho-hydroxy-atorvastatin lactone [cytosol]
   Genes: SLCO1B1 or SLCO2B1 Closed in the default model.

264. efflux of 2-hydroxy-atorvastatin-lactone into portal blood (MAR12351)
   2-hydroxy-atorvastatin-lactone / ortho-hydroxy-atorvastatin lactone [cytosol] -> 2-hydroxy-atorvastatin-lactone / ortho-hydroxy-atorvastatin lactone [extracellular]
   Evidence: PMID 14531725, 9804052, 12036392, 18720283 Closed in the default model.

265. glucuronidation of 2-hydroxy-atorvastatin-acid in hepatocytes (MAR12340), EC 2.4.1.17
   UDP-glucuronate + 2-hydroxy-atorvastatin-acid / ortho-hydroxy-atorvastatin acid -> UDP + 2-hydroxy-atorvastatin-acyl-glucuronide  (endoplasmic reticulum)
   Genes: UGT1A3 or UGT1A4
   Evidence: PMID 17470524, 16258024 Closed in the default model.

266. 2HATVACIDGLUCitr (MAR12884)
   2-hydroxy-atorvastatin-acyl-glucuronide [endoplasmic reticulum] -> 2-hydroxy-atorvastatin-acyl-glucuronide [cytosol] Closed in the default model.

267. efflux of 2-hydroxy-atorvastatin-acyl-glucuronide into bile (MAR12341)
   ATP [cytosol] + H2O [cytosol] + 2-hydroxy-atorvastatin-acyl-glucuronide [cytosol] -> ADP [cytosol] + H+ [cytosol] + Pi [cytosol] + 2-hydroxy-atorvastatin-acyl-glucuronide [extracellular]
   Genes: ABCC2 or ABCB1
   Evidence: PMID 17470524, 16258024 Closed in the default model.

268. oxidation of atorvastatin acid to 2-hydroxy-atorvastatin-acid in hepatocytes (MAR12342), EC 1.14.13.-, 1.14.14.1
   H+ + NADPH + O2 + atorvastatin-acid -> H2O + NADP+ + 2-hydroxy-atorvastatin-acid / ortho-hydroxy-atorvastatin acid  (endoplasmic reticulum)
   Genes: CYP3A5 or CYP2C8 or CYP3A4
   Evidence: PMID 14531725, 9804052, 12036392, 15998357, 16388406, 18720283 Closed in the default model.

269. 2HATVACIDitr (MAR13026)
   2-hydroxy-atorvastatin-acid / ortho-hydroxy-atorvastatin acid [endoplasmic reticulum] -> 2-hydroxy-atorvastatin-acid / ortho-hydroxy-atorvastatin acid [cytosol] Closed in the default model.

270. glucuronidation of 2-hydroxy-atorvastatin-lactone in hepatocytes (MAR12347), EC 2.4.1.17
   UDP-glucuronate + 2-hydroxy-atorvastatin-lactone / ortho-hydroxy-atorvastatin lactone -> H+ + UDP + 2-hydroxy-atorvastatin-lactone-glucuronide  (endoplasmic reticulum)
   Genes: UGT1A3 or UGT1A4
   Evidence: PMID 17470524, 16258024 Closed in the default model.

271. 2HATVLACGLUCitr (MAR12885)
   2-hydroxy-atorvastatin-lactone-glucuronide [endoplasmic reticulum] -> 2-hydroxy-atorvastatin-lactone-glucuronide [cytosol] Closed in the default model.

272. efflux of 2-hydroxy-atorvastatin-lactone-glucuronide into bile (MAR12348)
   ATP [cytosol] + H2O [cytosol] + 2-hydroxy-atorvastatin-lactone-glucuronide [cytosol] -> ADP [cytosol] + H+ [cytosol] + Pi [cytosol] + 2-hydroxy-atorvastatin-lactone-glucuronide [extracellular]
   Genes: ABCC2 or ABCB1
   Evidence: PMID 17470524, 16258024 Closed in the default model.

273. oxidation of atorvastatin lactone to 2-hydroxy-atorvastatin-lactone in hepatocytes (MAR12349), EC 1.14.13.-, 1.14.14.1
   H+ + NADPH + O2 + atorvastatin-lactone -> H2O + NADP+ + 2-hydroxy-atorvastatin-lactone / ortho-hydroxy-atorvastatin lactone  (endoplasmic reticulum)
   Genes: CYP3A5 or CYP3A4
   Evidence: PMID 14531725, 9804052, 12036392, 15998357, 16388406, 18720283 Closed in the default model.

274. demethylation of tacrolimus to 31-O-desmethyl tacrolimus in hepatocytes (MAR12357)
   H+ + SAH + Tacrolimus -> SAM + 31-DMT or M-II, 31-O-desmethyl tacrolimus  (endoplasmic reticulum)
   Evidence: PMID 16501005, 12190331, 7536652, 1382896 Closed in the default model.

275. 31DMTitr (MAR13011)
   31-DMT or M-II, 31-O-desmethyl tacrolimus [endoplasmic reticulum] -> 31-DMT or M-II, 31-O-desmethyl tacrolimus [cytosol] Closed in the default model.

276. efflux of 31-O-desmethyl tacrolimus into intestinal lumen by ABC transporter (MAR12358)
   ATP [cytosol] + H2O [cytosol] + 31-DMT or M-II, 31-O-desmethyl tacrolimus [cytosol] -> ADP [cytosol] + H+ [cytosol] + Pi [cytosol] + 31-DMT or M-II, 31-O-desmethyl tacrolimus [extracellular]
   Evidence: PMID 12190331 Closed in the default model.

277. exit of 31-O-desmethyl tacrolimus into portal blood (MAR12359)
   31-DMT or M-II, 31-O-desmethyl tacrolimus [cytosol] -> 31-DMT or M-II, 31-O-desmethyl tacrolimus [extracellular]
   Evidence: PMID 12676880, 8732283, 12676880 Closed in the default model.

278. formation of 3,5-dihydrodoil simvastatin (MAR12363), EC 1.14.13.-, 1.14.14.1
   H+ + NADPH + O2 + simvastatin lactone form -> NADP+ + 3',5'-dihydrodiol-simvastatin-lactone form  (endoplasmic reticulum)
   Genes: CYP2D6 or CYP3A5 or CYP2C8 or CYP3A4
   Evidence: PMID 9321523 Closed in the default model.

279. 35DSMVitr (MAR12890)
   3',5'-dihydrodiol-simvastatin-lactone form [endoplasmic reticulum] -> 3',5'-dihydrodiol-simvastatin-lactone form [cytosol] Closed in the default model.

280. efflux of 3,5-dihydrodiol-simvastatin-lactone form into bile (MAR12364)
   ATP [cytosol] + H2O [cytosol] + 3',5'-dihydrodiol-simvastatin-lactone form [cytosol] -> ADP [cytosol] + H+ [cytosol] + Pi [cytosol] + 3',5'-dihydrodiol-simvastatin-lactone form [extracellular] Closed in the default model.

281. conversion of 3-hydroxy-lovastatin lactone to acid form (MAR12369), EC 3.1.1.2
   H2O + 3''-hydroxy-lovastatin lactone form -> H+ + 3''-hydroxy-lovastatin acid form  (cytosol)
   Genes: PON3
   Evidence: PMID 1929403 Closed in the default model.

282. release of 3-hydroxy-lovastatin acid form into bile (MAR12370)
   ATP [cytosol] + H2O [cytosol] + 3''-hydroxy-lovastatin acid form [cytosol] -> ADP [cytosol] + H+ [cytosol] + Pi [cytosol] + 3''-hydroxy-lovastatin acid form [extracellular]
   Evidence: PMID 1929403 Closed in the default model.

283. conversion of 3-hydroxy simvastatin lactone to acid form (MAR12379), EC 3.1.1.2
   H2O + 3'-hydroxy-simvastatin-lactone form -> H+ + 3'-hydroxy-simvastatin-acid form  (cytosol)
   Genes: PON3
   Evidence: PMID 1976071, 9321523 Closed in the default model.

284. efflux of 3-hydroxy-simvastatin-acid form into bile (MAR12380)
   ATP [cytosol] + H2O [cytosol] + 3'-hydroxy-simvastatin-acid form [cytosol] -> ADP [cytosol] + H+ [cytosol] + Pi [cytosol] + 3'-hydroxy-simvastatin-acid form [extracellular] Closed in the default model.

285. acid catalyzed rearrangement of 6-beta-hydroxy-simvastatin to 3-hydroxy simvastatin (MAR12381), EC 1.14.13.-, 1.14.14.1
   6'-beta-hydroxy simvastatin lactone -> 3'-hydroxy-simvastatin-lactone form  (endoplasmic reticulum)
   Genes: CYP2D6 or CYP3A5 or CYP2C8 or CYP3A4
   Evidence: PMID 9321523, 9804052, 1976071, 1971563, 15998357, 9217719, 16388406 Closed in the default model.